47715.587 (emmamglass/ProbioticsAndWomensHealth): Nitrogen metabolism
Organism: Lacticaseibacillus rhamnosus
5 reactions and 8 genes.
The model file names no subsystems; reactions are grouped by the subsystem or pathway that their identifiers have in BiGG, VMH, KEGG or MetaCyc, so a group may be only a fragment of its pathway.
Identifiers like lrl:LC705_01473 are KEGG genes, often of other species, which seem to stand in for this genome's matching genes.

reaction | equation | compartment | EC | gene rule | PMID
rxn01016_c: ATP:carbamate phosphotransferase | Carbamate + ATP <=> ADP + Carbamoylphosphate | cytosol | 2.7.2.2 | lrl:LC705_01473 or haxi:HAALTHF_04080n or lrh:LGG_01457 | -
rxn14250_c: ethylnitronate:oxygen 2-oxidoreductase (nitrite-forming) | Ethylnitronate + O2 + H+ + FMNH2 <=> H2O + FMN + Acetaldehyde + Nitrite | cytosol | 1.13.12.16 | abut:Ami103574_14870 or cdb:CDBH8_1365 or llg:44548918_01433 | -
rxn14028_c: ammonium-hydroxide:NADP+ oxidoreductase | Nitrite + 3 NADH + 4 H+ => NH4OH + H2O + 3 NAD | cytosol | 1.7.1.4 | drt:Dret_1495 | -
rxn03978_c: ammonia:ferricytochrome-c oxidoreductase | 2 H2O + NH3 + 6 Cytochrome c3+ <=> 7 H+ + Nitrite + 6 Cytochrome c2+ | cytosol | 1.7.2.2 | - | -
rxn06874_c: reduced ferredoxin:dinitrogen oxidoreductase (ATP-hydrolysing) | N2 + 8 Reducedferredoxin + 16 H2O + 16 ATP <=> 8 Oxidizedferredoxin + H2 + 16 ADP + 16 Phosphate + 2 NH3 + 6 H+ | cytosol | 1.18.6.1 | mvn:Mevan_1152 | -